One subsystem of Gut microbiome atlas model msp_0431, a genome-scale metabolic model of [Eubacterium] sp. CAG:274 (metagenomic species pangenome msp_0431): 3 reactions.
The model file names no subsystems; reactions are grouped by the subsystem or pathway that their identifiers have in BiGG, VMH, KEGG or MetaCyc, so a group may be only a fragment of its pathway.

1. rxn06926, EC 1.18.6.1
   H2O + ATP + H+ + Ethyne + Reducedferredoxin <-> ADP + Phosphate + Ethylene + Oxidizedferredoxin  (cytosol)

2. trans-3-Chloro-2-propene-1-ol:NAD+ oxidoreductase, EC 1.1.1.1
   NAD + trans-3-Chloro-2-propene-1-ol <-> NADH + H+ + 3-Chloroallyl aldehyde  (cytosol)

3. cis-3-Chloro-2-propene-1-ol:NAD+ oxidoreductase, EC 1.1.1.1
   NAD + cis-3-Chloro-2-propene-1-ol <-> NADH + H+ + cis-3-Chloroallyl aldehyde  (cytosol)

Subsystem: Chloroalkane and chloroalkene degradation